One subsystem of AGORA 1.03 Pseudoramibacter alactolyticus ATCC 23263, a genome-scale metabolic model of Pseudoramibacter alactolyticus ATCC 23263: 120 reactions and 20 genes.

1. 10-methyl-undecanoyl-ACPmalonyl-[acyl-carrier-protein] C-acyltransferase (decarboxylating)
   10-methyl-undecanoyl-ACP + H+ + Malonyl-[acyl-carrier protein] => 12-methyl-3-oxo-tridecanoyl-ACP + acyl carrier protein + CO2  (cytosol)
   Genes: g.3589.peg.384 and g.3589.peg.786

2. 12-methyl-3-oxo-tridecanoyl-ACPNADP+ oxidoreductase
   12-methyl-3-oxo-tridecanoyl-ACP + H+ + NADPH <=> 12-methyl-3-hydroxy-tridecanoyl-ACP + NADP+  (cytosol)
   Genes: g.3589.peg.2447 or g.3589.peg.383 or g.3589.peg.1934 or g.3589.peg.1180 or g.3589.peg.119 or g.3589.peg.787 or g.3589.peg.1737

3. acyl-[acyl-carrier-protein] synthetase  (n-C18:0), EC 6.2.1.20
   acyl carrier protein + ATP + octadecanoate (n-C18:0) => AMP + Octadecanoyl-ACP (n-C18:0ACP) + Diphosphate  (cytosol)

4. acyl-[acyl-carrier-protein] synthetase  (n-C12:0), EC 6.2.1.
   acyl carrier protein + ATP + laurate => AMP + Dodecanoyl-ACP (n-C12:0ACP) + Diphosphate  (cytosol)

5. 3-oxoacyl-[acyl-carrier-protein] synthase (n-C14:0), EC 2.3.1.86
   Dodecanoyl-ACP (n-C12:0ACP) + H+ + Malonyl-[acyl-carrier protein] => 3-Oxotetradecanoyl-[acyl-carrier protein] + acyl carrier protein + CO2  (cytosol)
   Genes: (g.3589.peg.384 and g.3589.peg.786) or g.3589.peg.1414

6. 3-oxoacyl-[acyl-carrier-protein] reductase (n-C14:0), EC 1.1.1.100, 2.3.1.-, 2.3.1.85
   3-Oxotetradecanoyl-[acyl-carrier protein] + H+ + NADPH <=> (R)-3-Hydroxytetradecanoyl-[acyl-carrier protein] + NADP+  (cytosol)
   Genes: g.3589.peg.1934 or g.3589.peg.383 or g.3589.peg.2447 or g.3589.peg.1737 or g.3589.peg.119 or g.3589.peg.787 or g.3589.peg.1180

7. 12-methyl-tridecanoyl-ACPmalonyl-[acyl-carrier-protein] C-acyltransferase (decarboxylating)
   12-methyl-tridecanoyl-ACP + H+ + Malonyl-[acyl-carrier protein] => 14-methyl-3-oxo-pentadecanoyl-ACP + acyl carrier protein + CO2  (cytosol)
   Genes: g.3589.peg.384 and g.3589.peg.786

8. 14-methyl-3-oxo-pentadecanoyl-ACPNADP+ oxidoreductase
   14-methyl-3-oxo-pentadecanoyl-ACP + H+ + NADPH <=> 14-methyl-3-hydroxy-pentadecanoyl-ACP + NADP+  (cytosol)
   Genes: g.3589.peg.1180 or g.3589.peg.1737 or g.3589.peg.119 or g.3589.peg.787 or g.3589.peg.2447 or g.3589.peg.1934 or g.3589.peg.383

9. 2-methylpropionyl-ACPmalonyl-[acyl-carrier-protein] C-acyltransferase (decarboxylating)
   2-methylpropionyl-ACP,isobutyryl-ACP + H+ + Malonyl-[acyl-carrier protein] => 4-methyl-3-oxo-pentanoyl-ACP + acyl carrier protein + CO2  (cytosol)
   Genes: g.3589.peg.384 and g.3589.peg.786

10. 4-methyl-3-oxo-pentanoyl-ACPNADP+ oxidoreductase
   4-methyl-3-oxo-pentanoyl-ACP + H+ + NADPH <=> 4-methyl-3-hydroxy-pentanoyl-ACP + NADP+  (cytosol)
   Genes: g.3589.peg.2447 or g.3589.peg.1934 or g.3589.peg.383 or g.3589.peg.1180 or g.3589.peg.1737 or g.3589.peg.119 or g.3589.peg.787

11. 3-methylbutanoyl-ACPmalonyl-[acyl-carrier-protein] C-acyltransferase (decarboxylating)
   3-methylbutanoyl-ACP,isovaleryl-ACP + H+ + Malonyl-[acyl-carrier protein] => 5-methyl-3-oxo-hexanoyl-ACP + acyl carrier protein + CO2  (cytosol)
   Genes: g.3589.peg.786 and g.3589.peg.384

12. 5-methyl-3-oxo-hexanoyl-ACPNADP+ oxidoreductase
   5-methyl-3-oxo-hexanoyl-ACP + H+ + NADPH <=> 5-methyl-3-hydroxy-hexanoyl-ACP + NADP+  (cytosol)
   Genes: g.3589.peg.2447 or g.3589.peg.1934 or g.3589.peg.383 or g.3589.peg.1180 or g.3589.peg.1737 or g.3589.peg.787 or g.3589.peg.119

13. 5-methyl-3-hydroxy-hexanoyl-ACP hydro-lyase
   5-methyl-3-hydroxy-hexanoyl-ACP => 5-methyl-trans-hex-2-enoyl-ACP + H2O  (cytosol)
   Genes: unknown gene

14. 5-methyl-trans-hex-2-enoyl-ACPNAD+ oxidoreductase (A-specific)
   5-methyl-trans-hex-2-enoyl-ACP + H+ + NADH => 5-methyl-hexanoyl-ACP + NAD+  (cytosol)
   Genes: unknown gene

15. 5-methyl-hexanoyl-ACPmalonyl-[acyl-carrier-protein] C-acyltransferase (decarboxylating)
   5-methyl-hexanoyl-ACP + H+ + Malonyl-[acyl-carrier protein] => 7-methyl-3-oxo-octanoyl-ACP + acyl carrier protein + CO2  (cytosol)
   Genes: g.3589.peg.384 and g.3589.peg.786

16. 7-methyl-3-oxo-octanoyl-ACPNADP+ oxidoreductase
   7-methyl-3-oxo-octanoyl-ACP + H+ + NADPH <=> 7-methyl-3-hydroxy-octanoyl-ACP + NADP+  (cytosol)
   Genes: g.3589.peg.1180 or g.3589.peg.119 or g.3589.peg.787 or g.3589.peg.1737 or g.3589.peg.2447 or g.3589.peg.383 or g.3589.peg.1934

17. 7-methyl-3-hydroxy-octanoyl-ACP hydro-lyase
   7-methyl-3-hydroxy-octanoyl-ACP => 7-methyl-trans-oct-2-enoyl-ACP + H2O  (cytosol)
   Genes: unknown gene

18. 7-methyl-trans-oct-2-enoyl-ACPNAD+ oxidoreductase (A-specific)
   7-methyl-trans-oct-2-enoyl-ACP + H+ + NADH => 7-methyl-octanoyl-ACP + NAD+  (cytosol)
   Genes: unknown gene

19. 7-methyl-octanoyl-ACPmalonyl-[acyl-carrier-protein] C-acyltransferase (decarboxylating)
   7-methyl-octanoyl-ACP + H+ + Malonyl-[acyl-carrier protein] => 9-methyl-3-oxo-decanoyl-ACP + acyl carrier protein + CO2  (cytosol)
   Genes: g.3589.peg.384 and g.3589.peg.786

20. 9-methyl-3-oxo-decanoyl-ACPNADP+ oxidoreductase
   9-methyl-3-oxo-decanoyl-ACP + H+ + NADPH <=> 9-methyl-3-hydroxy-decanoyl-ACP + NADP+  (cytosol)
   Genes: g.3589.peg.383 or g.3589.peg.1934 or g.3589.peg.2447 or g.3589.peg.787 or g.3589.peg.119 or g.3589.peg.1737 or g.3589.peg.1180

21. 9-methyl-3-hydroxy-decanoyl-ACP hydro-lyase
   9-methyl-3-hydroxy-decanoyl-ACP => 9-methyl-trans-dec-2-enoyl-ACP + H2O  (cytosol)
   Genes: unknown gene

22. 9-methyl-trans-dec-2-enoyl-ACPNAD+ oxidoreductase (A-specific)
   9-methyl-trans-dec-2-enoyl-ACP + H+ + NADH => 9-methyl-decanoyl-ACP + NAD+  (cytosol)
   Genes: unknown gene

23. 9-methyl-decanoyl-ACPmalonyl-[acyl-carrier-protein] C-acyltransferase (decarboxylating)
   9-methyl-decanoyl-ACP + H+ + Malonyl-[acyl-carrier protein] => 11-methyl-3-oxo-dodecanoyl-ACP + acyl carrier protein + CO2  (cytosol)
   Genes: g.3589.peg.786 and g.3589.peg.384

24. 11-methyl-3-oxo-dodecanoyl-ACPNADP+ oxidoreductase
   11-methyl-3-oxo-dodecanoyl-ACP + H+ + NADPH <=> 11-methyl-3-hydroxy-dodecanoyl-ACP + NADP+  (cytosol)
   Genes: g.3589.peg.2447 or g.3589.peg.1934 or g.3589.peg.383 or g.3589.peg.1180 or g.3589.peg.1737 or g.3589.peg.787 or g.3589.peg.119

25. 11-methyl-3-hydroxy-dodecanoyl-ACP hydro-lyase
   11-methyl-3-hydroxy-dodecanoyl-ACP => 11-methyl-trans-dodec-2-enoyl-ACP + H2O  (cytosol)
   Genes: unknown gene

26. 11-methyl-trans-dodec-2-enoyl-ACPNAD+ oxidoreductase (A-specific)
   11-methyl-trans-dodec-2-enoyl-ACP + H+ + NADH => 11-methyl-dodecanoyl-ACP + NAD+  (cytosol)
   Genes: unknown gene

27. 11-methyl-dodecanoyl-ACPmalonyl-[acyl-carrier-protein] C-acyltransferase (decarboxylating)
   11-methyl-dodecanoyl-ACP + H+ + Malonyl-[acyl-carrier protein] => 13-methyl-3-oxo-tetra-decanoyl-ACP + acyl carrier protein + CO2  (cytosol)
   Genes: g.3589.peg.786 and g.3589.peg.384

28. 13-methyl-3-oxo-tetra-decanoyl-ACPNADP+ oxidoreductase
   13-methyl-3-oxo-tetra-decanoyl-ACP + H+ + NADPH <=> 13-methyl-3-hydroxy-tetra-decanoyl-ACP + NADP+  (cytosol)
   Genes: g.3589.peg.2447 or g.3589.peg.383 or g.3589.peg.1934 or g.3589.peg.1180 or g.3589.peg.787 or g.3589.peg.119 or g.3589.peg.1737

29. 13-methyl-3-hydroxy-tetra-decanoyl-ACP hydro-lyase
   13-methyl-3-hydroxy-tetra-decanoyl-ACP => 13-methyl-trans-tetra-dec-2-enoyl-ACP + H2O  (cytosol)
   Genes: unknown gene

30. 13-methyl-trans-tetra-dec-2-enoyl-ACPNAD+ oxidoreductase (A-specific)
   13-methyl-trans-tetra-dec-2-enoyl-ACP + H+ + NADH => 13-methyl-tetra-decanoyl-ACP + NAD+  (cytosol)
   Genes: unknown gene

31. 13-methyl-tetra-decanoyl-ACPmalonyl-[acyl-carrier-protein] C-acyltransferase (decarboxylating)
   13-methyl-tetra-decanoyl-ACP + H+ + Malonyl-[acyl-carrier protein] => 15-methyl-3-oxo-hexa-decanoyl-ACP + acyl carrier protein + CO2  (cytosol)
   Genes: g.3589.peg.786 and g.3589.peg.384

32. 15-methyl-3-oxo-hexa-decanoyl-ACPNADP+ oxidoreductase
   15-methyl-3-oxo-hexa-decanoyl-ACP + H+ + NADPH <=> 15-methyl-3-hydroxy-hexa-decanoyl-ACP + NADP+  (cytosol)
   Genes: g.3589.peg.2447 or g.3589.peg.383 or g.3589.peg.1934 or g.3589.peg.1180 or g.3589.peg.119 or g.3589.peg.787 or g.3589.peg.1737

33. 15-methyl-3-hydroxy-hexa-decanoyl-ACP hydro-lyase
   15-methyl-3-hydroxy-hexa-decanoyl-ACP => 15-methyl-trans-hexa-dec-2-enoyl-ACP + H2O  (cytosol)
   Genes: unknown gene

34. 15-methyl-trans-hexa-dec-2-enoyl-ACPNAD+ oxidoreductase (A-specific)
   15-methyl-trans-hexa-dec-2-enoyl-ACP + H+ + NADH => 15-methyl-hexa-decanoyl-ACP + NAD+  (cytosol)
   Genes: unknown gene

35. 4-methyl-3-oxo-hexanoyl-ACPmalonyl-[acyl-carrier-protein] C-acyltransferase (decarboxylating)
   2-methylbutanoyl-ACP,2-methylbutyryl-ACP + H+ + Malonyl-[acyl-carrier protein] => 4-methyl-3-oxo-hexanoyl-ACP + acyl carrier protein + CO2  (cytosol)
   Genes: g.3589.peg.384 and g.3589.peg.786

36. 4-methyl-3-oxo-hexanoyl-ACPNADP+ oxidoreductase
   4-methyl-3-oxo-hexanoyl-ACP + H+ + NADPH <=> 4-methyl-3-hydroxy-hexanoyl-ACP + NADP+  (cytosol)
   Genes: g.3589.peg.787 or g.3589.peg.119 or g.3589.peg.1737 or g.3589.peg.1180 or g.3589.peg.383 or g.3589.peg.1934 or g.3589.peg.2447

37. 4-methyl-3-hydroxy-hexanoyl-ACP hydro-lyase
   4-methyl-3-hydroxy-hexanoyl-ACP => 4-methyl-trans-hex-2-enoyl-ACP + H2O  (cytosol)
   Genes: unknown gene

38. 4-methyl-trans-hex-2-enoyl-ACPNAD+ oxidoreductase (A-specific)
   4-methyl-trans-hex-2-enoyl-ACP + H+ + NADH => 4-methyl-hexanoyl-ACP + NAD+  (cytosol)
   Genes: unknown gene

39. 4-methyl-hexanoyl-ACPmalonyl-[acyl-carrier-protein] C-acyltransferase (decarboxylating)
   4-methyl-hexanoyl-ACP + H+ + Malonyl-[acyl-carrier protein] => 6-methyl-3-oxo-octanoyl-ACP + acyl carrier protein + CO2  (cytosol)
   Genes: g.3589.peg.786 and g.3589.peg.384

40. 6-methyl-3-oxo-octanoyl-ACPNADP+ oxidoreductase
   6-methyl-3-oxo-octanoyl-ACP + H+ + NADPH <=> 6-methyl-3-hydroxy-octanoyl-ACP + NADP+  (cytosol)
   Genes: g.3589.peg.1737 or g.3589.peg.119 or g.3589.peg.787 or g.3589.peg.1180 or g.3589.peg.1934 or g.3589.peg.383 or g.3589.peg.2447

41. 6-methyl-3-hydroxy-octanoyl-ACP hydro-lyase
   6-methyl-3-hydroxy-octanoyl-ACP => 6-methyl-trans-oct-2-enoyl-ACP + H2O  (cytosol)
   Genes: unknown gene

42. 6-methyl-trans-oct-2-enoyl-ACPNAD+ oxidoreductase (A-specific)
   6-methyl-trans-oct-2-enoyl-ACP + H+ + NADH => 6-methyl-octanoyl-ACP + NAD+  (cytosol)
   Genes: unknown gene

43. 6-methyl-octanoyl-ACPmalonyl-[acyl-carrier-protein] C-acyltransferase (decarboxylating)
   6-methyl-octanoyl-ACP + H+ + Malonyl-[acyl-carrier protein] => 8-methyl-3-oxo-decanoyl-ACP + acyl carrier protein + CO2  (cytosol)
   Genes: g.3589.peg.786 and g.3589.peg.384

44. 8-methyl-3-oxo-decanoyl-ACPNADP+ oxidoreductase
   8-methyl-3-oxo-decanoyl-ACP + H+ + NADPH <=> 8-methyl-3-hydroxy-decanoyl-ACP + NADP+  (cytosol)
   Genes: g.3589.peg.383 or g.3589.peg.1934 or g.3589.peg.2447 or g.3589.peg.787 or g.3589.peg.119 or g.3589.peg.1737 or g.3589.peg.1180

45. 8-methyl-3-hydroxy-decanoyl-ACP hydro-lyase
   8-methyl-3-hydroxy-decanoyl-ACP => 8-methyl-trans-dec-2-enoyl-ACP + H2O  (cytosol)
   Genes: unknown gene

46. 8-methyl-trans-dec-2-enoyl-ACPNAD+ oxidoreductase (A-specific)
   8-methyl-trans-dec-2-enoyl-ACP + H+ + NADH => 8-methyl-decanoyl-ACP + NAD+  (cytosol)
   Genes: unknown gene

47. 8-methyl-decanoyl-ACPmalonyl-[acyl-carrier-protein] C-acyltransferase (decarboxylating)
   8-methyl-decanoyl-ACP + H+ + Malonyl-[acyl-carrier protein] => 10-methyl-3-oxo-dodecanoyl-ACP + acyl carrier protein + CO2  (cytosol)
   Genes: g.3589.peg.786 and g.3589.peg.384

48. 10-methyl-3-oxo-dodecanoyl-ACPNADP+ oxidoreductase
   10-methyl-3-oxo-dodecanoyl-ACP + H+ + NADPH <=> 10-methyl-3-hydroxy-dodecanoyl-ACP + NADP+  (cytosol)
   Genes: g.3589.peg.1934 or g.3589.peg.383 or g.3589.peg.2447 or g.3589.peg.1737 or g.3589.peg.119 or g.3589.peg.787 or g.3589.peg.1180

49. 10-methyl-3-hydroxy-dodecanoyl-ACP hydro-lyase
   10-methyl-3-hydroxy-dodecanoyl-ACP => 10-methyl-trans-dodec-2-enoyl-ACP + H2O  (cytosol)
   Genes: unknown gene

50. 10-methyl-trans-dodec-2-enoyl-ACPNAD+ oxidoreductase (A-specific)
   10-methyl-trans-dodec-2-enoyl-ACP + H+ + NADH => 10-methyl-dodecanoyl-ACP + NAD+  (cytosol)
   Genes: unknown gene

51. 10-methyl-dodecanoyl-ACPmalonyl-[acyl-carrier-protein] C-acyltransferase (decarboxylating)
   10-methyl-dodecanoyl-ACP + H+ + Malonyl-[acyl-carrier protein] => 12-methyl-3-oxo-tetra-decanoyl-ACP + acyl carrier protein + CO2  (cytosol)
   Genes: g.3589.peg.384 and g.3589.peg.786

52. 12-methyl-3-oxo-tetra-decanoyl-ACPNADP+ oxidoreductase
   12-methyl-3-oxo-tetra-decanoyl-ACP + H+ + NADPH <=> 12-methyl-3-hydroxy-tetra-decanoyl-ACP + NADP+  (cytosol)
   Genes: g.3589.peg.1737 or g.3589.peg.119 or g.3589.peg.787 or g.3589.peg.1180 or g.3589.peg.1934 or g.3589.peg.383 or g.3589.peg.2447

53. 12-methyl-3-hydroxy-tetra-decanoyl-ACP hydro-lyase
   12-methyl-3-hydroxy-tetra-decanoyl-ACP => 12-methyl-trans-tetra-dec-2-enoyl-ACP + H2O  (cytosol)
   Genes: unknown gene

54. 12-methyl-trans-tetra-dec-2-enoyl-ACPNAD+ oxidoreductase (A-specific)
   12-methyl-trans-tetra-dec-2-enoyl-ACP + H+ + NADH => 12-methyl-tetra-decanoyl-ACP + NAD+  (cytosol)
   Genes: unknown gene

55. 12-methyl-tetra-decanoyl-ACPmalonyl-[acyl-carrier-protein] C-acyltransferase (decarboxylating)
   12-methyl-tetra-decanoyl-ACP + H+ + Malonyl-[acyl-carrier protein] => 14-methyl-3-oxo-hexa-decanoyl-ACP + acyl carrier protein + CO2  (cytosol)
   Genes: g.3589.peg.786 and g.3589.peg.384

56. 14-methyl-3-oxo-hexa-decanoyl-ACPNADP+ oxidoreductase
   14-methyl-3-oxo-hexa-decanoyl-ACP + H+ + NADPH <=> 14-methyl-3-hydroxy-hexa-decanoyl-ACP + NADP+  (cytosol)
   Genes: g.3589.peg.1934 or g.3589.peg.383 or g.3589.peg.2447 or g.3589.peg.1737 or g.3589.peg.119 or g.3589.peg.787 or g.3589.peg.1180

57. 14-methyl-3-hydroxy-hexa-decanoyl-ACP hydro-lyase
   14-methyl-3-hydroxy-hexa-decanoyl-ACP => 14-methyl-trans-hexa-dec-2-enoyl-ACP + H2O  (cytosol)
   Genes: unknown gene

58. 14-methyl-trans-hexa-dec-2-enoyl-ACPNAD+ oxidoreductase (A-specific)
   14-methyl-trans-hexa-dec-2-enoyl-ACP + H+ + NADH => 14-methyl-hexa-decanoyl-ACP + NAD+  (cytosol)
   Genes: unknown gene

59. 4-methyl-pentanoyl-ACPmalonyl-[acyl-carrier-protein] C-acyltransferase (decarboxylating)
   4-methyl-pentanoyl-ACP + H+ + Malonyl-[acyl-carrier protein] => 6-methyl-3-oxo-heptanoyl-ACP + acyl carrier protein + CO2  (cytosol)
   Genes: g.3589.peg.786 and g.3589.peg.384

60. 6-methyl-3-oxo-heptanoyl-ACPNADP+ oxidoreductase
   6-methyl-3-oxo-heptanoyl-ACP + H+ + NADPH <=> 6-methyl-3-hydroxy-heptanoyl-ACP + NADP+  (cytosol)
   Genes: g.3589.peg.1934 or g.3589.peg.383 or g.3589.peg.2447 or g.3589.peg.1737 or g.3589.peg.787 or g.3589.peg.119 or g.3589.peg.1180

61. 6-methyl-heptanoyl-ACPmalonyl-[acyl-carrier-protein] C-acyltransferase (decarboxylating)
   6-methyl-heptanoyl-ACP + H+ + Malonyl-[acyl-carrier protein] => 8-methyl-3-oxo-nonanoyl-ACP + acyl carrier protein + CO2  (cytosol)
   Genes: g.3589.peg.786 and g.3589.peg.384

62. 8-methyl-3-oxo-nonanoyl-ACPNADP+ oxidoreductase
   8-methyl-3-oxo-nonanoyl-ACP + H+ + NADPH <=> 8-methyl-3-hydroxy-nonanoyl-ACP + NADP+  (cytosol)
   Genes: g.3589.peg.787 or g.3589.peg.119 or g.3589.peg.1737 or g.3589.peg.1180 or g.3589.peg.383 or g.3589.peg.1934 or g.3589.peg.2447

63. 8-methyl-nonanoyl-ACPmalonyl-[acyl-carrier-protein] C-acyltransferase (decarboxylating)
   8-methyl-nonanoyl-ACP + H+ + Malonyl-[acyl-carrier protein] => 10-methyl-3-oxo-undecanoyl-ACP + acyl carrier protein + CO2  (cytosol)
   Genes: g.3589.peg.384 and g.3589.peg.786

64. 10-methyl-3-oxo-undecanoyl-ACPNADP+ oxidoreductase
   10-methyl-3-oxo-undecanoyl-ACP + H+ + NADPH <=> 10-methyl-3-hydroxy-undecanoyl-ACP + NADP+  (cytosol)
   Genes: g.3589.peg.1934 or g.3589.peg.383 or g.3589.peg.2447 or g.3589.peg.1737 or g.3589.peg.787 or g.3589.peg.119 or g.3589.peg.1180

65. enoyl-[acyl-carrier-protein] reductase (NADH) (n-C10:0), EC 2.3.1.-
   H+ + NADH + trans-Dec-2-enoyl-[acyl-carrier protein] => Decanoyl-ACP (n-C10:0ACP) + NAD+  (cytosol)

66. 3-oxoacyl-[acyl-carrier-protein] synthase (n-C12:0), EC 2.3.1.86
   Decanoyl-ACP (n-C10:0ACP) + H+ + Malonyl-[acyl-carrier protein] => 3-Oxododecanoyl-[acyl-carrier protein] + acyl carrier protein + CO2  (cytosol)
   Genes: (g.3589.peg.786 and g.3589.peg.384) or g.3589.peg.1414

67. 3-oxoacyl-[acyl-carrier-protein] reductase (n-C12:0), EC 1.1.1.100, 2.3.1.-, 2.3.1.85
   3-Oxododecanoyl-[acyl-carrier protein] + H+ + NADPH <=> (R)-3-Hydroxydodecanoyl-[acyl-carrier protein] + NADP+  (cytosol)
   Genes: g.3589.peg.1180 or g.3589.peg.1737 or g.3589.peg.787 or g.3589.peg.119 or g.3589.peg.2447 or g.3589.peg.1934 or g.3589.peg.383

68. enoyl-[acyl-carrier-protein] reductase (NADH) (n-C12:0), EC 2.3.1.-
   H+ + NADH + trans-Dodec-2-enoyl-[acyl-carrier protein] => Dodecanoyl-ACP (n-C12:0ACP) + NAD+  (cytosol)

69. enoyl-[acyl-carrier-protein] reductase (NADH) (n-C12:1), EC 1.3.1.9
   H+ + NADH + trans-3-cis-5-dodecenoyl-[acyl-carrier protein] => cis-dodec-5-enoyl-[acyl-carrier protein] (n-C12:1) + NAD+  (cytosol)

70. enoyl-[acyl-carrier-protein] reductase (NADH) (n-C14:0), EC 2.3.1.-
   H+ + NADH + trans-Tetradec-2-enoyl-[acyl-carrier protein] => Myristoyl-ACP (n-C14:0ACP) + NAD+  (cytosol)

71. 3-oxoacyl-[acyl-carrier-protein] synthase (n-C16:0), EC 2.3.1.86
   H+ + Malonyl-[acyl-carrier protein] + Myristoyl-ACP (n-C14:0ACP) => 3-Oxohexadecanoyl-[acyl-carrier protein] + acyl carrier protein + CO2  (cytosol)
   Genes: (g.3589.peg.786 and g.3589.peg.384) or g.3589.peg.1414

72. 3-oxoacyl-[acyl-carrier-protein] reductase (n-C16:0), EC 1.1.1.100, 2.3.1.-, 2.3.1.85
   3-Oxohexadecanoyl-[acyl-carrier protein] + H+ + NADPH <=> R-3-hydroxypalmitoyl-[acyl-carrier protein] + NADP+  (cytosol)
   Genes: g.3589.peg.383 or g.3589.peg.1934 or g.3589.peg.2447 or g.3589.peg.119 or g.3589.peg.787 or g.3589.peg.1737 or g.3589.peg.1180

73. 3-hydroxy-palmetoyl-ACP synthesis
   2 H+ + Malonyl-[acyl-carrier protein] + Myristoyl-ACP (n-C14:0ACP) + NADPH => R-3-hydroxypalmitoyl-[acyl-carrier protein] + acyl carrier protein + CO2 + NADP+  (cytosol)

74. enoyl-[acyl-carrier-protein] reductase (NADH) (n-C14:1), EC 1.3.1.9
   H+ + NADH + trans-3-cis-7-myristoleoyl-[acyl-carrier protein] => NAD+ + cis-tetradec-7-enoyl-[acyl-carrier protein] (n-C14:1)  (cytosol)

75. enoyl-[acyl-carrier-protein] reductase (NADH) (n-C16:0), EC 1.3.1.9
   H+ + NADH + trans-Hexadec-2-enoyl-[acyl-carrier protein] => NAD+ + Palmitoyl-ACP (n-C16:0ACP)  (cytosol)

76. 3-oxoacyl-[acyl-carrier-protein] synthase (n-C18:0), EC 2.3.1.41
   H+ + Malonyl-[acyl-carrier protein] + Palmitoyl-ACP (n-C16:0ACP) => 3-Oxooctadecanoyl-[acyl-carrier protein] + acyl carrier protein + CO2  (cytosol)
   Genes: g.3589.peg.786 and g.3589.peg.384

77. 3-oxoacyl-[acyl-carrier-protein] reductase (n-C18:0), EC 1.1.1.100
   3-Oxooctadecanoyl-[acyl-carrier protein] + H+ + NADPH <=> (R)-3-Hydroxyoctadecanoyl-[acyl-carrier protein] + NADP+  (cytosol)
   Genes: g.3589.peg.1934 or g.3589.peg.383 or g.3589.peg.2447 or g.3589.peg.1737 or g.3589.peg.119 or g.3589.peg.787 or g.3589.peg.1180

78. enoyl-[acyl-carrier-protein] reductase (NADH) (n-C16:1), EC 1.3.1.9
   H+ + NADH + trans-3-cis-9-palmitoleoyl-[acyl-carrier protein] => cis-hexadec-9-enoyl-[acyl-carrier protein] (n-C16:1) + NAD+  (cytosol)

79. enoyl-[acyl-carrier-protein] reductase (NADH) (n-C18:0), EC 1.3.1.9
   H+ + NADH + trans-octadec-2-enoyl-[acyl-carrier protein] => NAD+ + Octadecanoyl-ACP (n-C18:0ACP)  (cytosol)

80. enoyl-[acyl-carrier-protein] reductase (NADH) (n-C18:1), EC 1.3.1.9
   H+ + NADH + trans-3-cis-11-vacceoyl-[acyl-carrier protein] => NAD+ + cis-octadec-11-enoyl-[acyl-carrier protein] (n-C18:1)  (cytosol)

81. enoyl-[acyl-carrier-protein] reductase (NADH) (n-C4:0), EC 2.3.1.-
   But-2-enoyl-[acyl-carrier protein] + H+ + NADH => Butyryl-ACP (n-C4:0ACP) + NAD+  (cytosol)

82. 3-oxoacyl-[acyl-carrier-protein] synthase (n-C6:0), EC 2.3.1.86
   Butyryl-ACP (n-C4:0ACP) + H+ + Malonyl-[acyl-carrier protein] => 3-Oxohexanoyl-[acyl-carrier protein] + acyl carrier protein + CO2  (cytosol)
   Genes: (g.3589.peg.384 and g.3589.peg.786) or g.3589.peg.1414

83. 3-oxoacyl-[acyl-carrier-protein] reductase (n-C6:0), EC 1.1.1.100, 2.3.1.-, 2.3.1.85
   3-Oxohexanoyl-[acyl-carrier protein] + H+ + NADPH <=> (R)-3-Hydroxyhexanoyl-[acyl-carrier protein] + NADP+  (cytosol)
   Genes: g.3589.peg.383 or g.3589.peg.1934 or g.3589.peg.2447 or g.3589.peg.119 or g.3589.peg.787 or g.3589.peg.1737 or g.3589.peg.1180

84. enoyl-[acyl-carrier-protein] reductase (NADH) (n-C6:0), EC 2.3.1.-
   H+ + NADH + trans-Hex-2-enoyl-[acyl-carrier protein] => Hexanoyl-ACP (n-C6:0ACP) + NAD+  (cytosol)

85. 3-oxoacyl-[acyl-carrier-protein] synthase (n-C8:0), EC 2.3.1.86
   H+ + Hexanoyl-ACP (n-C6:0ACP) + Malonyl-[acyl-carrier protein] => 3-Oxooctanoyl-[acyl-carrier protein] + acyl carrier protein + CO2  (cytosol)
   Genes: (g.3589.peg.384 and g.3589.peg.786) or g.3589.peg.1414

86. 3-oxoacyl-[acyl-carrier-protein] reductase (n-C8:0), EC 1.1.1.100, 2.3.1.-, 2.3.1.85
   3-Oxooctanoyl-[acyl-carrier protein] + H+ + NADPH <=> (R)-3-Hydroxyoctanoyl-[acyl-carrier protein] + NADP+  (cytosol)
   Genes: g.3589.peg.1737 or g.3589.peg.119 or g.3589.peg.787 or g.3589.peg.1180 or g.3589.peg.1934 or g.3589.peg.383 or g.3589.peg.2447

87. enoyl-[acyl-carrier-protein] reductase (NADH) (n-C8:0), EC 2.3.1.-
   H+ + NADH + trans-Oct-2-enoyl-[acyl-carrier protein] => NAD+ + Octanoyl-ACP (n-C8:0ACP)  (cytosol)

88. 3-oxoacyl-[acyl-carrier-protein] synthase (n-C10:0), EC 2.3.1.86
   H+ + Malonyl-[acyl-carrier protein] + Octanoyl-ACP (n-C8:0ACP) => 3-Oxodecanoyl-[acyl-carrier protein] + acyl carrier protein + CO2  (cytosol)
   Genes: (g.3589.peg.786 and g.3589.peg.384) or g.3589.peg.1414

89. 3-oxoacyl-[acyl-carrier-protein] reductase (n-C10:0), EC 1.1.1.100, 2.3.1.-, 2.3.1.85
   3-Oxodecanoyl-[acyl-carrier protein] + H+ + NADPH <=> (R)-3-Hydroxydecanoyl-[acyl-carrier protein] + NADP+  (cytosol)
   Genes: g.3589.peg.2447 or g.3589.peg.383 or g.3589.peg.1934 or g.3589.peg.1180 or g.3589.peg.119 or g.3589.peg.787 or g.3589.peg.1737

90. 3-hydroxyacyl-CoA dehydratase (3-hydroxyisobutyryl-CoA), EC 4.2.1.17
   2-Methylprop-2-enoyl-CoA + H2O => (S)-3-Hydroxyisobutyryl-CoA  (cytosol)
   Genes: g.3589.peg.277

91. 3-hydroxyacyl-CoA ((R)-3-hydroxybutanoyl-CoA)
   (R)-3-hydroxybutanoyl-CoA(4-) <=> crotonoyl-CoA(4-) + H2O  (cytosol)
   Genes: g.3589.peg.607

92. 3-hydroxyacyl-CoA dehydratase (3-hydroxybutanoyl-CoA), EC 4.2.1.150, 4.2.1.17, 4.2.1.55
   (S)-3-hydroxybutanoyl-CoA(4-) <=> crotonoyl-CoA(4-) + H2O  (cytosol)
   Genes: g.3589.peg.277

93. 2-Methylprop-2-enoyl-CoA (2-Methylbut-2-enoyl-CoA)
   2-methylcrotonoyl-CoA(4-) + H2O <=> (2S,3S)-3-hydroxy-2-methylbutanoyl-CoA(4-)  (cytosol)
   Genes: g.3589.peg.277

94. 3-hydroxyacyl-CoA dehydrogenase (2-Methylacetoacetyl-CoA), EC 1.1.1.178, 1.1.1.35
   (2S,3S)-3-hydroxy-2-methylbutanoyl-CoA(4-) + NAD+ <=> 2-methylacetoacetyl-CoA(4-) + H+ + NADH  (cytosol)
   Genes: ((g.3589.peg.1811 or g.3589.peg.675) and unknown gene) or (g.3589.peg.675 or g.3589.peg.1811)

95. fatty-acid--CoA ligase (tetradecanoate)
   ATP + CoA + tetradecanoate (n-C14:0) <=> AMP + Diphosphate + Tetradecanoyl-CoA (n-C14:0CoA)  (cytosol)
   Genes: g.3589.peg.2169 or g.3589.peg.1575 or g.3589.peg.2372 or g.3589.peg.2012 or g.3589.peg.2494 or g.3589.peg.103

96. fatty-acid--CoA ligase (hexadecanoate), EC 6.2.1.3
   ATP + CoA + Hexadecanoate (n-C16:0) <=> AMP + Palmitoyl-CoA (n-C16:0CoA) + Diphosphate  (cytosol)
   Genes: g.3589.peg.2012 or g.3589.peg.2494 or g.3589.peg.2372 or g.3589.peg.103 or g.3589.peg.2169 or g.3589.peg.1575

97. Fatty-Acid- Coenzyme A Ligase (Hexadecenoate)
   ATP + CoA + Hexadecenoate (n-C16:1) <=> AMP + Hexadecenoyl-CoA (n-C16:1CoA) + Diphosphate  (cytosol)
   Genes: g.3589.peg.103 or g.3589.peg.2372 or g.3589.peg.2012 or g.3589.peg.2494 or g.3589.peg.1575 or g.3589.peg.2169

98. fatty-acid--CoA ligase (octadecanoate), EC 6.2.1.3
   ATP + CoA + octadecanoate (n-C18:0) <=> AMP + Diphosphate + Stearoyl-CoA (n-C18:0CoA)  (cytosol)
   Genes: g.3589.peg.103 or g.3589.peg.2012 or g.3589.peg.2494 or g.3589.peg.2372 or g.3589.peg.1575 or g.3589.peg.2169

99. fatty-acid--CoA ligase (octadecenoate)
   ATP + CoA + octadecenoate (n-C18:1) <=> AMP + Octadecenoyl-CoA (n-C18:1CoA) + Diphosphate  (cytosol)
   Genes: g.3589.peg.1575 or g.3589.peg.2169 or g.3589.peg.103 or g.3589.peg.2012 or g.3589.peg.2372 or g.3589.peg.2494

100. fatty-acid--CoA ligase (ANTEISO15)
   ATP + CoA + Fatty acid (Anteiso-C15:0) <=> fa4coa,Anteiso-C15:0 CoA Anteisopentadecanoyl-CoA + AMP + Diphosphate  (cytosol)
   Genes: g.3589.peg.2169 or g.3589.peg.1575 or g.3589.peg.2012 or g.3589.peg.2494 or g.3589.peg.2372 or g.3589.peg.103

101. fatty-acid--CoA ligase (ANTEISO17)
   ATP + CoA + Fatty acid (Anteiso-C17:0) <=> fa12coa,Anteiso-C17:0 CoA Anteisoheptadecanoyl-CoA + AMP + Diphosphate  (cytosol)
   Genes: g.3589.peg.103 or g.3589.peg.2372 or g.3589.peg.2012 or g.3589.peg.2494 or g.3589.peg.1575 or g.3589.peg.2169

102. fatty-acid--CoA ligase (ISO14)
   ATP + CoA + Fatty acid (Iso-C14:0) <=> AMP + fa1coa,Iso-C14:0 CoA Isotetradecanoyl-CoA + Diphosphate  (cytosol)
   Genes: g.3589.peg.103 or g.3589.peg.2494 or g.3589.peg.2012 or g.3589.peg.2372 or g.3589.peg.1575 or g.3589.peg.2169

103. fatty-acid--CoA ligase (ISO15)
   ATP + CoA + Fatty acid (Iso-C15:0) <=> AMP + fa3coa,Iso-C15:0 CoA Isopentadecanoyl-CoA + Diphosphate  (cytosol)
   Genes: g.3589.peg.2169 or g.3589.peg.1575 or g.3589.peg.2494 or g.3589.peg.2012 or g.3589.peg.2372 or g.3589.peg.103

104. fatty-acid--CoA ligase (ISO16)
   ATP + CoA + Fatty acid (iso-C16:0) <=> AMP + fa6coa,Iso-C16:0 CoA Isohexadecanoyl-CoA + Diphosphate  (cytosol)
   Genes: g.3589.peg.1575 or g.3589.peg.2169 or g.3589.peg.103 or g.3589.peg.2012 or g.3589.peg.2494 or g.3589.peg.2372

105. fatty-acid--CoA ligase (ISO17)
   ATP + CoA + Fatty acid (Iso-C17:0) <=> AMP + fa11coa, Iso-C17:0 CoA Isoheptadecanoyl-CoA + Diphosphate  (cytosol)
   Genes: g.3589.peg.1575 or g.3589.peg.2169 or g.3589.peg.103 or g.3589.peg.2012 or g.3589.peg.2372 or g.3589.peg.2494

106. 3-hydroxyacyl-CoA dehydrogenase (acetoacetyl-CoA), EC 1.1.1.35
   Acetoacetyl-CoA + H+ + NADH <=> (S)-3-hydroxybutanoyl-CoA(4-) + NAD+  (cytosol)
   Genes: ((g.3589.peg.1811 or g.3589.peg.675) and unknown gene) or (g.3589.peg.675 or g.3589.peg.1811)

107. 3-hydroxyacyl-CoA dehydrogenase (3-oxohexanoyl-CoA), EC 1.1.1.211, 1.1.1.35
   3-Oxohexanoyl-CoA + H+ + NADH <=> (S)-3-Hydroxyhexanoyl-CoA + NAD+  (cytosol)
   Genes: ((g.3589.peg.675 or g.3589.peg.1811) and unknown gene) or (g.3589.peg.1811 or g.3589.peg.675)

108. 3-hydroxyacyl-CoA dehydrogenase (3-oxooctanoyl-CoA), EC 1.1.1.211, 1.1.1.35
   3-Oxooctanoyl-CoA + H+ + NADH <=> (S)-3-Hydroxyoctanoyl-CoA + NAD+  (cytosol)
   Genes: (unknown gene and (g.3589.peg.675 or g.3589.peg.1811)) or (g.3589.peg.1811 or g.3589.peg.675)

109. 3-hydroxyacyl-CoA dehydratase (3-hydroxyoctanoyl-CoA), EC 4.2.1.17, 4.2.1.74
   (S)-3-Hydroxyoctanoyl-CoA <=> H2O + trans-Oct-2-enoyl-CoA  (cytosol)
   Genes: g.3589.peg.277

110. 3-hydroxyacyl-CoA dehydrogenase (3-oxodecanoyl-CoA), EC 1.1.1.211, 1.1.1.35
   3-Oxodecanoyl-CoA + H+ + NADH <=> (S)-3-Hydroxydecanoyl-CoA + NAD+  (cytosol)
   Genes: (unknown gene and (g.3589.peg.1811 or g.3589.peg.675)) or (g.3589.peg.675 or g.3589.peg.1811)

111. 3-hydroxyacyl-CoA dehydratase (3-hydroxydecanoyl-CoA), EC 4.2.1.17, 4.2.1.74
   (S)-3-Hydroxydecanoyl-CoA <=> trans-Dec-2-enoyl-CoA + H2O  (cytosol)
   Genes: g.3589.peg.277

112. 3-hydroxyacyl-CoA dehydrogenase (3-oxododecanoyl-CoA), EC 1.1.1.211, 1.1.1.35
   3-Oxododecanoyl-CoA + H+ + NADH <=> (S)-3-Hydroxydodecanoyl-CoA + NAD+  (cytosol)
   Genes: ((g.3589.peg.675 or g.3589.peg.1811) and unknown gene) or (g.3589.peg.1811 or g.3589.peg.675)

113. 3-hydroxyacyl-CoA dehydratase (3-hydroxydodecanoyl-CoA), EC 4.2.1.17, 4.2.1.74
   (S)-3-Hydroxydodecanoyl-CoA <=> trans-Dodec-2-enoyl-CoA + H2O  (cytosol)
   Genes: g.3589.peg.277

114. 3-hydroxyacyl-CoA dehydrogenase (3-oxotetradecanoyl-CoA), EC 1.1.1.211, 1.1.1.35
   3-Oxotetradecanoyl-CoA + H+ + NADH <=> (S)-3-Hydroxytetradecanoyl-CoA + NAD+  (cytosol)
   Genes: ((g.3589.peg.675 or g.3589.peg.1811) and unknown gene) or (g.3589.peg.675 or g.3589.peg.1811)

115. 3-hydroxyacyl-CoA dehydratase (3-hydroxytetradecanoyl-CoA), EC 4.2.1.17, 4.2.1.74
   (S)-3-Hydroxytetradecanoyl-CoA <=> H2O + trans-Tetradec-2-enoyl-CoA  (cytosol)
   Genes: g.3589.peg.277

116. 3-hydroxyacyl-CoA dehydrogenase (3-oxohexadecanoyl-CoA), EC 1.1.1.211, 1.1.1.35
   3-oxopalmitoyl-CoA(4-) + H+ + NADH <=> (S)-3-Hydroxyhexadecanoyl-CoA + NAD+  (cytosol)
   Genes: (unknown gene and (g.3589.peg.675 or g.3589.peg.1811)) or (g.3589.peg.1811 or g.3589.peg.675)

117. 3-hydroxyacyl-CoA dehydratase (3-hydroxyhexadecanoyl-CoA), EC 4.2.1.17, 4.2.1.74
   (S)-3-Hydroxyhexadecanoyl-CoA <=> H2O + trans-Hexadec-2-enoyl-CoA  (cytosol)
   Genes: g.3589.peg.277

118. 3-hydroxyadipyl-CoA dehydrogenase (NADH), EC 1.1.1.157, 1.1.1.35
   (3S)-3-Hydroxyadipyl-CoA + NAD+ => H+ + NADH + 3-Oxoadipyl-CoA  (cytosol)
   Genes: (unknown gene and (g.3589.peg.1811 or g.3589.peg.675)) or (g.3589.peg.1811 or g.3589.peg.675)

119. beta-ketoacyl-ACP synthase, EC 2.3.1.-, 2.3.1.179, 2.3.1.180
   Acetyl-ACP + H+ + Malonyl-[acyl-carrier protein] => acyl carrier protein + Acetoacetyl-ACP + CO2  (cytosol)
   Genes: (g.3589.peg.786 and g.3589.peg.384) or g.3589.peg.1414

120. 3-oxoacyl-[acyl-carrier-protein] reductase (n-C4:0), EC 1.1.1.100
   Acetoacetyl-ACP + H+ + NADPH <=> (3R)-3-Hydroxyacyl-[acyl-carrier protein] + NADP+  (cytosol)
   Genes: g.3589.peg.1737 or g.3589.peg.787 or g.3589.peg.119 or g.3589.peg.1180 or g.3589.peg.1934 or g.3589.peg.383 or g.3589.peg.2447

Subsystem: Fatty acid synthesis